Thiamine metabolism in Xanthomonas campestris pv. campestris (strain 8004)
Subsystem of Path2Models BMID000000141942, a genome-scale metabolic model of Xanthomonas campestris pv. campestris (strain 8004). It holds 10 reactions and 10 genes.
The model assigns no subsystems; reactions are grouped by the KEGG pathway of their KEGG reaction, so a group may be only a fragment of its pathway. Arrows are two-way because the pipeline did not curate directions.

- L-cysteine zwitterion + [Enzyme]-cysteine <=> L-alanine zwitterion + [Enzyme]-S-sulfanylcysteine in the intracellular. L-cysteine:[ThiI] sulfurtransferase (EC 2.8.1.7), encoded by XC_1344. KEGG R07460.
- 2-Methyl-4-amino-5-hydroxymethylpyrimidine diphosphate + ADP <=> ATP + 4-amino-2-methyl-5-phosphonatomethylpyrimidine(2-) in the intracellular. ATP:4-amino-2-methyl-5-phosphomethylpyrimidine phosphotransferase (EC 2.7.4.7), encoded by XC_2499 or MetaCyc_GCQG_2507_MONOMER. KEGG R04509.
- H(+) + ADP + 4-amino-2-methyl-5-phosphonatomethylpyrimidine(2-) <=> ATP + 4-amino-5-hydroxymethyl-2-methylpyrimidine in the intracellular. ATP:4-amino-5-hydroxymethyl-2-methylpyrimidine 5-phosphotransferase (EC 2.7.1.49), encoded by XC_2499 or MetaCyc_GCQG_2507_MONOMER. KEGG R03471.
- 4-amino-5-hydroxymethyl-2-methylpyrimidine <=> 5-amino-1-(5-phosphonato-D-ribosyl)imidazol-3-ium in the intracellular. R03472, encoded by XC_0846. KEGG R03472.
- H(+) + 2-Methyl-4-amino-5-hydroxymethylpyrimidine diphosphate + 4-methyl-5-(2-phosphonatooxyethyl)thiazole(2-) <=> diphosphate(3-) + thiamine(1+) monophosphate(2-) in the intracellular. 2-methyl-4-amino-5-hydroxymethylpyrimidine-diphosphate:4-methyl-5-(2-phosphoethyl)-thiazole 2-methyl-4-aminopyridine-5-methenyltransferase (EC 2.5.1.3), encoded by XC_0895 or MetaCyc_GCQG_893_MONOMER. KEGG R03223.
- ATP + thiamine(1+) monophosphate(2-) <=> ADP + Thiamine diphosphate in the intracellular. ATP:thiamin-phosphate phosphotransferase (EC 2.7.4.16), encoded by XC_3535 or MetaCyc_GCQG_3562_MONOMER. KEGG R00617.
- H2O + Thiamine diphosphate <=> H(+) + thiamine(1+) monophosphate(2-) + phosphate in the intracellular. Thiamin diphosphate phosphohydrolase (EC 3.6.1.15), encoded by XC_3535. KEGG R00615.
- H(+) + pyruvate + D-glyceraldehyde 3-phosphate <=> CO(2) + 1-deoxy-D-xylulose 5-phosphate(2-) in the intracellular. 1-Deoxy-D-xylulose-5-phosphate pyruvate-lyase (carboxylating) (EC 2.2.1.7), encoded by XC_1678 or MetaCyc_GCQG_1681_MONOMER. KEGG R05636.
- H(+) + ADP + 4-methyl-5-(2-phosphonatooxyethyl)thiazole(2-) <=> ATP + 5-(2-hydroxyethyl)-4-methylthiazole in the intracellular. ATP:4-methyl-5-(2-hydroxyethyl)-thiazole 2-phosphotransferase (EC 2.7.1.50), encoded by MetaCyc_GCQG_893_MONOMER. KEGG R04448.
- 2-(2-carboxy-4-methylthiazol-5-yl)ethyl phosphate <=> (R,Z)- 2-(2-carboxy-4-methylthiazol-5(2H)-ylidene)ethyl phosphate in the intracellular. 2-(2-carboxy-4-methylthiazol-5-yl)ethyl phosphate isomerase (EC 5.3.99.10), no gene assigned. KEGG R09977.